Pathway: Butanoate metabolism - Helicobacter pylori India7
KEGG pathway hpn00650
Organism: Helicobacter pylori India7 (Prokaryotes > Bacteria > Campylobacterota > Helicobacter)
Derived from the reference map by orthology, which does not show that the pathway is active here.
Class: Metabolism > Carbohydrate metabolism

Reactions
- Acetyl-CoA <=> Acetoacetyl-CoA. 2 Acetyl-CoA <=> CoA + Acetoacetyl-CoA (R00238, EC 2.3.1.9). Catalysed by acetyl-CoA C-acetyltransferase: HPIN_03195.
- Acetoacetate <=> Acetoacetyl-CoA. Succinyl-CoA + Acetoacetate <=> Succinate + Acetoacetyl-CoA (R00410, EC 2.8.3.5). Catalysed by 3-oxoacid CoA-transferase subunit A: HPIN_03190; 3-oxoacid CoA-transferase subunit B: HPIN_03185.
- Succinate <=> Fumarate. Quinone + Succinate <=> Hydroquinone + Fumarate (R02164, EC 1.3.5.1). Catalysed by succinate dehydrogenase flavoprotein subunit: HPIN_06180; succinate dehydrogenase iron-sulfur subunit: frdB (HPIN_06185); succinate dehydrogenase subunit C: HPIN_06175.
- Pyruvate => Acetyl-CoA. 2 Reduced ferredoxin + Acetyl-CoA + CO2 + 2 H+ <=> 2 Oxidized ferredoxin + Pyruvate + CoA (R01196, EC 1.2.7.1, 1.2.7.11). Catalysed by pyruvate ferredoxin oxidoreductase gamma subunit: HPIN_05475; 2-oxoglutarate/2-oxoacid ferredoxin oxidoreductase subunit alpha: oorA (HPIN_03920); 2-oxoglutarate/2-oxoacid ferredoxin oxidoreductase subunit beta: oorB (HPIN_03915).

Compounds on the reference map, across all species
Pyruvate; Acetyl-CoA; L-Glutamate; 2-Oxoglutarate; Succinate; Succinyl-CoA; Fumarate; Methanol; Butanoyl-CoA; Acetoacetate; Acetone; Succinate semialdehyde; Butanoic acid; Acetoacetyl-CoA; 4-Aminobutanoate; (S)-3-Hydroxy-3-methylglutaryl-CoA; (R)-Malate; Diacetyl; (R)-Acetoin; Crotonoyl-CoA; 4-Hydroxybutanoic acid; (R)-3-Hydroxybutanoate; (S)-3-Hydroxybutanoyl-CoA; Maleic acid; Butanal; (S)-Acetoin; Propan-2-ol; Vinylacetyl-CoA; Glutaconyl-1-CoA; Butanoylphosphate; 2-Hydroxyglutarate; (R,R)-Butane-2,3-diol; (S,S)-Butane-2,3-diol; 2-Hydroxyglutaryl-CoA; (R)-3-Hydroxybutanoyl-CoA; (R)-3-((R)-3-Hydroxybutanoyloxy)butanoate; (S)-2-Acetolactate; 1-Butanol; Poly-beta-hydroxybutyrate; 3-Butynoate; 3-Butyn-1-al; 3-Butyn-1-ol; 4-Hydroxybutyryl-CoA; Methyl acetate; meso-2,3-Butanediol; Propane; Butane

Related pathways
- Glycolysis / Gluconeogenesis; Citrate cycle (TCA cycle); Alanine, aspartate and glutamate metabolism; Arginine and proline metabolism; Pyruvate metabolism; Vitamin B6 metabolism
